Pentose and glucuronate interconversions in Salmonella enterica subsp enterica serovar Montevideo str 4441 H
Subsystem of AGORA2 Salmonella enterica subsp enterica serovar Montevideo str 4441 H, a genome-scale metabolic model of Salmonella enterica subsp enterica serovar Montevideo str 4441 H, version 2.01. It holds 30 reactions and 54 genes.

- 2-Dehydro-3-deoxy-L-pentonate <-> glycolaldehyde + Pyruvate in the cytosol. 2-dehydro-3-deoxy-D-pentonate aldolase, encoded by WP_001198741.1.
- 2-Dehydro-3-deoxy-D-fuconate <-> (R)-lactaldehyde + Pyruvate in the cytosol. 2-Dehydro-3-deoxy-D-fuconate glycolaldehyde, encoded by WP_001198741.1.
- H+ + (R)-lactaldehyde + NADH <-> (R)-propane-1,2-diol + NAD+ in the cytosol. lacaldehyde reductase (R-propane-1,2-diol forming) (EC 1.1.1.77), encoded by WP_000013562.1 or WP_000009252.1 or SEEM41H_RS00115.
- H+ + (R)-lactaldehyde + NADPH <-> (R)-propane-1,2-diol + NADP+ in the cytosol. Lacaldehyde reductase (R-propane-1,2-diol forming), NADPH (EC 1.1.1.21), encoded by SEEM41H_RS11080.
- D-ribulose 5-phosphate(2-) <-> D-Arabinose 5-phosphate in the cytosol. arabinose-5-phosphate isomerase (EC 5.3.1.13), encoded by SEEM41H_RS05390 or (SEEM41H_RS23025 or WP_071777311.1 or SEEM41H_RS06885).
- D-Arabinose + ATP <-> ADP + D-Arabinose 5-phosphate + H+ in the cytosol. ATP:D-arabinose 5-phosphotransferase, encoded by SEEM41H_RS03480.
- D-Altronate -> 2-Dehydro-3-deoxy-D-gluconate + H2O in the cytosol. altronate hydrolase (EC 4.2.1.7), encoded by SEEM41H_RS17375.
- 2-Dehydro-3-deoxy-D-gluconate + ATP -> 2-Dehydro-3-deoxy-D-gluconate 6-phosphate + ADP + H+ in the cytosol. 2-dehydro-3-deoxygluconokinase (EC 2.7.1.178, 2.7.1.45), encoded by SEEM41H_RS21935.
- 2-Dehydro-3-deoxy-D-gluconate + NAD+ <-> 2,5-Diketo-3-deoxy-D-gluconate + H+ + NADH in the cytosol. 2-deoxy-D-gluconate 3-dehydrogenase, encoded by SEEM41H_RS06890 or WP_000602478.1.
- L-arabinose <-> L-Ribulose in the cytosol. L-arabinose isomerase (EC 5.3.1.4), encoded by (WP_000151696.1 or SEEM41H_RS18760) or (WP_001170611.1 or SEEM41H_RS21000 or SEEM41H_RS11625 or SEEM41H_RS22385 or SEEM41H_RS14400).
- 2-Deoxy-D-gluconate + NAD+ <-> 3-Dehydro-2-deoxy-D-gluconate + H+ + NADH in the cytosol. 2-deoxy-D-gluconate 3-dehydrogenase, encoded by SEEM41H_RS06890 or WP_000602478.1.
- D-ribose <-> D-ribulose in the cytosol. D ribose aldose ketose isomerase, encoded by SEEM41H_RS10540.
- L-Galactono-1,4-lactone + O2 <-> L-ascorbate + Hydrogen peroxide + H+ in the cytosol. L-Galactono-1,4-lactone:oxygen 3-oxidoreductase, encoded by WP_000853983.1.
- D-gluconate + NAD+ <-> 5-Dehydro-D-gluconate + H+ + NADH in the cytosol. D-Gluconate:NAD+ 5-oxidoreductase, encoded by WP_000998681.1.
- gamma-D-Galactonolactone + H2O <-> D-Galactonate + H+ in the cytosol. D-Galactono-1,4-lactone hydroxyacylhydrolase, encoded by WP_000560524.1.
- ATP + D-Galacturonate <-> ADP + D-Galacturonate 1-phosphate in the cytosol. ATP:D-galacturonate 1-phosphotransferase, encoded by WP_000132082.1.
- D-glucuronate <-> D-Fructuronate in the cytosol. glucuronate isomerase (D-glucuronate) (EC 5.3.1.12), encoded by WP_000190182.1 or SEEM41H_RS06280.
- D-Mannonate + NAD+ <-> D-Fructuronate + H+ + NADH in the cytosol. Mannonate oxidoreductase (EC 1.1.1.57), encoded by (SEEM41H_RS14195 or WP_001181262.1 or SEEM41H_RS06285) or WP_000437132.1.
- D-Galacturonate <-> D-Tagaturonate in the cytosol. glucuronate isomerase (D-galacturonate) (EC 5.3.1.12), encoded by WP_000190182.1 or SEEM41H_RS06280.
- 3-keto-L-gulonate-6-phosphate + H+ -> CO2 + L-Xylulose 5-phosphate in the cytosol. 3-keto-L-gulonate 6-phosphate decarboxylase (EC 4.1.1.85), encoded by SEEM41H_RS08635.
- L-Ribulose 5-phosphate <-> L-Xylulose 5-phosphate in the cytosol. L-ribulose-5-phosphate 3-epimerase (EC 5.1.3.22, 5.-.-.-), encoded by 766761.3.1741_37.peg or 766761.3.2019_38.peg or 766761.3.4240_38.peg or 766761.3.679_38.peg.
- D-Mannonate -> 2-Dehydro-3-deoxy-D-gluconate + H2O in the cytosol. D-mannonate hydrolyase (EC 4.2.1.8), encoded by WP_000815491.1 or SEEM41H_RS06290.
- ATP + D-ribulose 5-phosphate(2-) <-> ADP + H+ + D-Ribulose 1,5-bisphosphate in the cytosol. ATP:D-ribulose-5-phosphate 1-phosphotransferase (EC 2.7.1.19), encoded by WP_001274690.1 or SEEM41H_RS18150.
- L-Ribulose 5-phosphate <-> D-xylulose 5-phosphate(2-) in the cytosol. L-ribulose-phosphate 4-epimerase (EC 5.1.3.4), encoded by SEEM41H_RS18755 or WP_000893166.1 or WP_000888685.1 or WP_001170774.1.
- ATP + L-xylulose <-> ADP + H+ + L-Xylulose 1-phosphate in the cytosol. Rhamnulokinase (EC 2.7.1.5), encoded by SEEM41H_RS21120 or WP_000143976.1.
- UDPglucose <-> H2O + UDP-4-dehydro-6-deoxy-D-glucose in the cytosol. UDP-glucose 4,6-hydro-lyase (UDP-4-dehydro-6-deoxy-D-glucose-forming), encoded by WP_000815491.1 or SEEM41H_RS06290.
- H2O + 2 NAD+ + UDPglucose <-> 3 H+ + 2 NADH + UDP-D-glucuronate in the cytosol. UDPglucoseNAD+ oxidoreductase (EC 1.1.1.22), encoded by WP_000704821.1 or SEEM41H_RS10935.
- aldehydo-D-xylose <-> D-xylulose in the cytosol. xylose isomerase (EC 5.3.1.5), encoded by (WP_001149561.1 or SEEM41H_RS22150) or (SEEM41H_RS07735 or WP_000790034.1).
- 3-dehydro-L-gulonate + NADP+ <-> (4R,5S)-4,5,6-trihydroxy-2,3-dioxohexanoate + H+ + NADPH in the cytosol. 3-Dehydro-L-gulonate:NAD+ 2-oxidoreductase (EC 1.1.1.130), encoded by SEEM41H_RS22190 or SEEM41H_RS22190.
- (4R,5S)-4,5,6-trihydroxy-2,3-dioxohexanoate + H+ + NADH -> 3-dehydro-L-gulonate + NAD+ in the cytosol. 2,3 dioxo-L-gulonate reductase (EC 1.1.1.-), encoded by SEEM41H_RS22190 or SEEM41H_RS22190.

Genes: WP_001198741.1, SEEM41H_RS22190, SEEM41H_RS05390, SEEM41H_RS23025, WP_071777311.1, SEEM41H_RS06885, SEEM41H_RS17375, SEEM41H_RS03480, WP_000151696.1, SEEM41H_RS18760, WP_001170611.1, SEEM41H_RS21000, SEEM41H_RS11625, SEEM41H_RS22385, SEEM41H_RS14400, SEEM41H_RS21935, SEEM41H_RS06890, WP_000602478.1, SEEM41H_RS10540, WP_000853983.1, WP_000998681.1, WP_000560524.1, WP_000132082.1, WP_000190182.1, SEEM41H_RS06280, SEEM41H_RS08635, WP_000013562.1, WP_000009252.1, SEEM41H_RS00115, SEEM41H_RS11080, SEEM41H_RS14195, WP_001181262.1, SEEM41H_RS06285, WP_000437132.1, WP_000815491.1, SEEM41H_RS06290, WP_001274690.1, SEEM41H_RS18150, 766761.3.1741_37.peg, 766761.3.2019_38.peg, 766761.3.4240_38.peg, 766761.3.679_38.peg, SEEM41H_RS18755, WP_000893166.1, WP_000888685.1, WP_001170774.1, SEEM41H_RS21120, WP_000143976.1, WP_000704821.1, SEEM41H_RS10935, WP_001149561.1, SEEM41H_RS22150, SEEM41H_RS07735, WP_000790034.1